One subsystem of modelKMX_PH20 (edkerk/pcSecYeastSpecies), a genome-scale metabolic model of an organism or community that the file does not name: 21473 reactions and 269 genes (part 65 of 102).
The model file names no subsystems; reactions are grouped by the subsystem or pathway that their identifiers have in BiGG, VMH, KEGG or MetaCyc, so a group may be only a fragment of its pathway.

- KLMA_60426_sp [endoplasmic reticulum] -> KLMA 60426 sp [cytoplasm]. KLMA_60426_export sp to cytosol, no gene assigned.
- 8 Ubiquitin for Transfer [cytoplasm] + KLMA_60426_M9_misf_G5 [endoplasmic reticulum] -> 8 Ubiquitin [cytoplasm] + KLMA 60426 M9 misf G6 [cytoplasm]. KLMA 60426 M9 ERADM sec Sbh1p Sss1p Ssh1p Cdc48p Ubx2p Ufd1p Npl4p complex, no gene assigned.
- KLMA 60426 M9 misf G6 [cytoplasm] -> 6 N-acetyl-alpha-D-glucosamine 1-phosphate [cytoplasm] + 21 D-mannose [endoplasmic reticulum] + KLMA 60426 misfolding [cytoplasm]. KLMA 60426 M9 ERAD sec Dsk2p Rad23p Png1p Uba1p complex, no gene assigned.
- 2 H2O [cytoplasm] + 2 GTP [cytoplasm] + KLMA 60426 M8 GNG G4 mature[Golgi] [Golgi] -> 2 H+ [cytoplasm] + 2 phosphate [cytoplasm] + 2 GDP [cytoplasm] + KLMA 60426 M8 GNG G4 mature COPI G1 [cytoplasm]. KLMA 60426 M8 GNG G4 mature GLER COPI formation Arf1p Gea1p Gea2p Rer1p Erd2p Cop1p Sec26p Sec27p Sec21p Ret2p Sec28p Ret3p, no gene assigned.
- KLMA 60426 M8 GNG G4 mature COPI G1 [cytoplasm] -> KLMA_60426_mature [endoplasmic reticulum]. KLMA 60426 M8 GNG G4 mature GLER COPI uncoating and fission Rer1p Ret2p Cop1p Sec27p Sec21p Bet1p, no gene assigned.
- H2O [cytoplasm] + KLMA 60455 translocate 3 [cytoplasm] -> KLMA_60455 [endoplasmic reticulum] + KLMA_60455_sp [endoplasmic reticulum]. KLMA_60455 Signal peptidase, no gene assigned.
- 2 dolichyl D-mannosyl phosphate [endoplasmic reticulum] + KLMA_60455 [endoplasmic reticulum] -> 2 dolichyl phosphate[endoplasmic reticulum] + KLMA_60455_OG_M1 [endoplasmic reticulum]. KLMA_60455_OG_EROG_Pmt2p_Pmt5p_Pmt1p_Pmt6p_Pmt4p_Pmt3p_complex ER O-glycosylation, no gene assigned.
- 6 Glucose(3)Mannose(9)GlucoseNAc(2)-PP-dolichol [endoplasmic reticulum] + KLMA_60455_OG_M1 [endoplasmic reticulum] -> 6 dolichyl phosphate[endoplasmic reticulum] + KLMA_60455_OG_M1_G3M9 [endoplasmic reticulum]. KLMA_60455_OG_M1_ERNG_NG_OSTC_complex ER N-glycosylation, no gene assigned.
- KLMA_60455_sp [endoplasmic reticulum] -> KLMA 60455 sp [cytoplasm]. KLMA_60455_export sp to cytosol, no gene assigned.
- 8 Ubiquitin for Transfer [cytoplasm] + KLMA_60455_OG_M1_M9_misf_G5 [endoplasmic reticulum] -> 8 Ubiquitin [cytoplasm] + KLMA 60455 OG M1 M9 misf G6 [cytoplasm]. KLMA 60455 OG M1 M9 ERADM sec Sbh1p Sss1p Ssh1p Cdc48p Ubx2p Ufd1p Npl4p complex, no gene assigned.
- KLMA 60455 OG M1 M9 misf G6 [cytoplasm] -> 12 N-acetyl-alpha-D-glucosamine 1-phosphate [cytoplasm] + 44 D-mannose [endoplasmic reticulum] + KLMA 60455 misfolding [cytoplasm]. KLMA 60455 OG M1 M9 ERAD sec Dsk2p Rad23p Png1p Uba1p complex, no gene assigned.
- 2 H2O [cytoplasm] + 2 GTP [cytoplasm] + KLMA 60455 OG M1 M8 GNG G4 GOG G2 mature[Golgi] [Golgi] -> 2 H+ [cytoplasm] + 2 phosphate [cytoplasm] + 2 GDP [cytoplasm] + KLMA 60455 OG M1 M8 GNG G4 GOG G2 mature COPI G1 [cytoplasm]. KLMA 60455 OG M1 M8 GNG G4 GOG G2 mature GLER COPI formation Arf1p Gea1p Gea2p Rer1p Erd2p Cop1p Sec26p Sec27p Sec21p Ret2p Sec28p Ret3p, no gene assigned.
- KLMA 60455 OG M1 M8 GNG G4 GOG G2 mature COPI G1 [cytoplasm] -> KLMA_60455_mature [endoplasmic reticulum]. KLMA 60455 OG M1 M8 GNG G4 GOG G2 mature GLER COPI uncoating and fission Rer1p Ret2p Cop1p Sec27p Sec21p Bet1p, no gene assigned.
- H2O [cytoplasm] + KLMA 60457 translocate 3 [cytoplasm] -> KLMA_60457 [endoplasmic reticulum] + KLMA_60457_sp [endoplasmic reticulum]. KLMA_60457 Signal peptidase, no gene assigned.
- KLMA_60457_sp [endoplasmic reticulum] -> KLMA 60457 sp [cytoplasm]. KLMA_60457_export sp to cytosol, no gene assigned.
- 8 Ubiquitin for Transfer [cytoplasm] + KLMA_60457_misf_G5 [endoplasmic reticulum] -> 8 Ubiquitin [cytoplasm] + KLMA 60457 misf G6 [cytoplasm]. KLMA_60457_Survaliancecplx formation of misfoled protein_Yos9p_Hrd1p_Hrd3p, no gene assigned.
- 2 H2O [cytoplasm] + 2 GTP [cytoplasm] + KLMA 60457 mature[Golgi] [Golgi] -> 2 H+ [cytoplasm] + 2 phosphate [cytoplasm] + 2 GDP [cytoplasm] + KLMA 60457 mature COPI G1 [cytoplasm]. KLMA 60457 mature GLER COPI formation Arf1p Gea1p Gea2p Rer1p Erd2p Cop1p Sec26p Sec27p Sec21p Ret2p Sec28p Ret3p, no gene assigned.
- KLMA 60457 mature COPI G1 [cytoplasm] -> KLMA_60457_mature [endoplasmic reticulum]. KLMA 60457 mature GLER COPI uncoating and fission Rer1p Ret2p Cop1p Sec27p Sec21p Bet1p, no gene assigned.
- KLMA_60457_mature [endoplasmic reticulum] -> KLMA_60457_folding [endoplasmic reticulum membrane]. KLMA_60457_mature_GLER3_final demand, no gene assigned.
- KLMA_60457_folding [endoplasmic reticulum membrane] -> r 0324 complex [cytoplasm]. r_0324_complex_formation, no gene assigned.
- KLMA 60462 peptide [cytoplasm] -> KLMA 60462 peptide [mitochondrion]. Importing KLMA_60462 into m, no gene assigned.
- KLMA 60462 subunit [mitochondrion] -> KLMA 60462 subunit [cytoplasm]. export KLMA_60462 subunit from m, no gene assigned.
- 21 ATP [cytoplasm] + 21 H2O [cytoplasm] + KLMA 60465 translocate 3 [cytoplasm] -> 21 H+ [cytoplasm] + 21 ADP [cytoplasm] + 21 phosphate [cytoplasm] + KLMA_60465 [endoplasmic reticulum]. KLMA_60465_Post_translation_PSTA_sec_BIP_NEFS_complex, no gene assigned.
- 8 Ubiquitin for Transfer [cytoplasm] + KLMA_60465_misf_G5 [endoplasmic reticulum] -> 8 Ubiquitin [cytoplasm] + KLMA 60465 misf G6 [cytoplasm]. KLMA_60465_Survaliancecplx formation of misfoled protein_Yos9p_Hrd1p_Hrd3p, no gene assigned.
- H2O [cytoplasm] + GTP [cytoplasm] + KLMA 60465 mature[Golgi] [Golgi] -> H+ [cytoplasm] + phosphate [cytoplasm] + GDP [cytoplasm] + KLMA_60465_folding [cell envelope]. KLMA 60465 mature LDSV Arf1p Sec3p Sec5p Sec6p Sec8p Sec10p Sec15p Exo70p Exo84p Sec4p Chc1p Clc1p, no gene assigned.
- KLMA_60465_folding [cell envelope] -> r 1384 3 complex [cytoplasm]. r_1384_3_complex_formation, no gene assigned.
- KLMA 60482 peptide [cytoplasm] -> KLMA 60482 peptide [mitochondrion]. Importing KLMA_60482 into m, no gene assigned.
- KLMA 60482 subunit [mitochondrion] -> KLMA 60482 subunit [cytoplasm]. export KLMA_60482 subunit from m, no gene assigned.
- KLMA 60493 peptide [cytoplasm] -> KLMA 60493 peptide [nucleus]. Importing KLMA_60493 into n, no gene assigned.
- KLMA 60493 subunit [nucleus] -> KLMA 60493 subunit [cytoplasm]. export KLMA_60493 subunit from n, no gene assigned.
- 9 ATP [cytoplasm] + 9 H2O [cytoplasm] + KLMA 60506 translocate 3 [cytoplasm] -> 9 H+ [cytoplasm] + 9 ADP [cytoplasm] + 9 phosphate [cytoplasm] + KLMA_60506 [endoplasmic reticulum]. KLMA_60506_Post_translation_PSTA_sec_BIP_NEFS_complex, no gene assigned.
- 8 Ubiquitin for Transfer [cytoplasm] + KLMA_60506_misf_G5 [endoplasmic reticulum] -> 8 Ubiquitin [cytoplasm] + KLMA 60506 misf G6 [cytoplasm]. KLMA_60506_ERADM_sec_Sbh1p_Sss1p_Ssh1p_Cdc48p_Ubx2p_Ufd1p_Npl4p_complex, no gene assigned.
- 2 H2O [cytoplasm] + 2 GTP [cytoplasm] + KLMA 60506 mature[Golgi] [Golgi] -> 2 H+ [cytoplasm] + 2 phosphate [cytoplasm] + 2 GDP [cytoplasm] + KLMA 60506 mature COPI G1 [cytoplasm]. KLMA 60506 mature GLER COPI formation Arf1p Gea1p Gea2p Rer1p Erd2p Cop1p Sec26p Sec27p Sec21p Ret2p Sec28p Ret3p, no gene assigned.
- KLMA 60506 mature COPI G1 [cytoplasm] -> KLMA_60506_mature [endoplasmic reticulum]. KLMA 60506 mature GLER COPI uncoating and fission Rer1p Ret2p Cop1p Sec27p Sec21p Bet1p, no gene assigned.
- 20 ATP [cytoplasm] + 20 H2O [cytoplasm] + KLMA 60507 translocate 3 [cytoplasm] -> 20 H+ [cytoplasm] + 20 ADP [cytoplasm] + 20 phosphate [cytoplasm] + KLMA_60507 [endoplasmic reticulum]. KLMA_60507_Post_translation_PSTA_sec_BIP_NEFS_complex, no gene assigned.
- 8 Ubiquitin for Transfer [cytoplasm] + KLMA_60507_misf_G5 [endoplasmic reticulum] -> 8 Ubiquitin [cytoplasm] + KLMA 60507 misf G6 [cytoplasm]. KLMA_60507_Survaliancecplx formation of misfoled protein_Yos9p_Hrd1p_Hrd3p, no gene assigned.
- H2O [cytoplasm] + GTP [cytoplasm] + KLMA 60507 mature[Golgi] [Golgi] -> H+ [cytoplasm] + phosphate [cytoplasm] + GDP [cytoplasm] + KLMA_60507_folding [cell envelope]. KLMA 60507 mature LDSV Arf1p Sec3p Sec5p Sec6p Sec8p Sec10p Sec15p Exo70p Exo84p Sec4p Chc1p Clc1p, no gene assigned.
- KLMA_60507_folding [cell envelope] -> r 1321 21 fwd complex [cytoplasm]. r_1321_21_fwd_complex_formation, no gene assigned.
- KLMA_60507_folding [cell envelope] -> r 1321 21 rvs complex [cytoplasm]. r_1321_21_rvs_complex_formation, no gene assigned.
- KLMA_60507_folding [cell envelope] -> r 1323 21 fwd complex [cytoplasm]. r_1323_21_fwd_complex_formation, no gene assigned.
- KLMA_60507_folding [cell envelope] -> r 1323 21 rvs complex [cytoplasm]. r_1323_21_rvs_complex_formation, no gene assigned.
- KLMA_60507_folding [cell envelope] -> r 1324 21 fwd complex [cytoplasm]. r_1324_21_fwd_complex_formation, no gene assigned.
- KLMA_60507_folding [cell envelope] -> r 1324 21 rvs complex [cytoplasm]. r_1324_21_rvs_complex_formation, no gene assigned.
- KLMA_60507_folding [cell envelope] -> r 1326 14 fwd complex [cytoplasm]. r_1326_14_fwd_complex_formation, no gene assigned.
- KLMA_60507_folding [cell envelope] -> r 1326 14 rvs complex [cytoplasm]. r_1326_14_rvs_complex_formation, no gene assigned.
- KLMA_60507_folding [cell envelope] -> r 1331 21 fwd complex [cytoplasm]. r_1331_21_fwd_complex_formation, no gene assigned.
- KLMA_60507_folding [cell envelope] -> r 1331 21 rvs complex [cytoplasm]. r_1331_21_rvs_complex_formation, no gene assigned.
- KLMA_60507_folding [cell envelope] -> r 1334 21 fwd complex [cytoplasm]. r_1334_21_fwd_complex_formation, no gene assigned.
- KLMA_60507_folding [cell envelope] -> r 1334 21 rvs complex [cytoplasm]. r_1334_21_rvs_complex_formation, no gene assigned.
- KLMA_60507_folding [cell envelope] -> r 1335 21 fwd complex [cytoplasm]. r_1335_21_fwd_complex_formation, no gene assigned.
- KLMA_60507_folding [cell envelope] -> r 1335 21 rvs complex [cytoplasm]. r_1335_21_rvs_complex_formation, no gene assigned.
- KLMA_60507_folding [cell envelope] -> r 1336 21 fwd complex [cytoplasm]. r_1336_21_fwd_complex_formation, no gene assigned.
- KLMA_60507_folding [cell envelope] -> r 1336 21 rvs complex [cytoplasm]. r_1336_21_rvs_complex_formation, no gene assigned.
- KLMA_60507_folding [cell envelope] -> r 1337 21 fwd complex [cytoplasm]. r_1337_21_fwd_complex_formation, no gene assigned.
- KLMA_60507_folding [cell envelope] -> r 1337 21 rvs complex [cytoplasm]. r_1337_21_rvs_complex_formation, no gene assigned.
- KLMA_60507_folding [cell envelope] -> r 1338 21 fwd complex [cytoplasm]. r_1338_21_fwd_complex_formation, no gene assigned.
- KLMA_60507_folding [cell envelope] -> r 1338 21 rvs complex [cytoplasm]. r_1338_21_rvs_complex_formation, no gene assigned.
- KLMA_60507_folding [cell envelope] -> r 1339 21 fwd complex [cytoplasm]. r_1339_21_fwd_complex_formation, no gene assigned.
- KLMA_60507_folding [cell envelope] -> r 1339 21 rvs complex [cytoplasm]. r_1339_21_rvs_complex_formation, no gene assigned.
- KLMA_60507_folding [cell envelope] -> r 1343 21 fwd complex [cytoplasm]. r_1343_21_fwd_complex_formation, no gene assigned.
- KLMA_60507_folding [cell envelope] -> r 1343 21 rvs complex [cytoplasm]. r_1343_21_rvs_complex_formation, no gene assigned.
- KLMA_60507_folding [cell envelope] -> r 1344 21 fwd complex [cytoplasm]. r_1344_21_fwd_complex_formation, no gene assigned.
- KLMA_60507_folding [cell envelope] -> r 1344 21 rvs complex [cytoplasm]. r_1344_21_rvs_complex_formation, no gene assigned.
- KLMA_60507_folding [cell envelope] -> r 1350 21 fwd complex [cytoplasm]. r_1350_21_fwd_complex_formation, no gene assigned.
- KLMA_60507_folding [cell envelope] -> r 1350 21 rvs complex [cytoplasm]. r_1350_21_rvs_complex_formation, no gene assigned.
- KLMA_60507_folding [cell envelope] -> r 1355 21 fwd complex [cytoplasm]. r_1355_21_fwd_complex_formation, no gene assigned.
- KLMA_60507_folding [cell envelope] -> r 1355 21 rvs complex [cytoplasm]. r_1355_21_rvs_complex_formation, no gene assigned.
- KLMA_60507_folding [cell envelope] -> r 1380 19 fwd complex [cytoplasm]. r_1380_19_fwd_complex_formation, no gene assigned.
- KLMA_60507_folding [cell envelope] -> r 1380 19 rvs complex [cytoplasm]. r_1380_19_rvs_complex_formation, no gene assigned.
- KLMA_60507_folding [cell envelope] -> r 1381 19 fwd complex [cytoplasm]. r_1381_19_fwd_complex_formation, no gene assigned.
- KLMA_60507_folding [cell envelope] -> r 1381 19 rvs complex [cytoplasm]. r_1381_19_rvs_complex_formation, no gene assigned.
- KLMA_60507_folding [cell envelope] -> r 1382 22 fwd complex [cytoplasm]. r_1382_22_fwd_complex_formation, no gene assigned.
- KLMA_60507_folding [cell envelope] -> r 1382 22 rvs complex [cytoplasm]. r_1382_22_rvs_complex_formation, no gene assigned.
- KLMA_60507_folding [cell envelope] -> r 1390 21 fwd complex [cytoplasm]. r_1390_21_fwd_complex_formation, no gene assigned.
- KLMA_60507_folding [cell envelope] -> r 1390 21 rvs complex [cytoplasm]. r_1390_21_rvs_complex_formation, no gene assigned.
- KLMA_60507_folding [cell envelope] -> r 1392 15 fwd complex [cytoplasm]. r_1392_15_fwd_complex_formation, no gene assigned.
- KLMA_60507_folding [cell envelope] -> r 1392 15 rvs complex [cytoplasm]. r_1392_15_rvs_complex_formation, no gene assigned.
- KLMA_60507_folding [cell envelope] -> r 1395 14 fwd complex [cytoplasm]. r_1395_14_fwd_complex_formation, no gene assigned.
- KLMA_60507_folding [cell envelope] -> r 1395 14 rvs complex [cytoplasm]. r_1395_14_rvs_complex_formation, no gene assigned.
- KLMA_60507_folding [cell envelope] -> r 1398 21 fwd complex [cytoplasm]. r_1398_21_fwd_complex_formation, no gene assigned.
- KLMA_60507_folding [cell envelope] -> r 1398 21 rvs complex [cytoplasm]. r_1398_21_rvs_complex_formation, no gene assigned.
- KLMA_60507_folding [cell envelope] -> r 1562 21 fwd complex [cytoplasm]. r_1562_21_fwd_complex_formation, no gene assigned.
- KLMA_60507_folding [cell envelope] -> r 1562 21 rvs complex [cytoplasm]. r_1562_21_rvs_complex_formation, no gene assigned.
- KLMA_60507_folding [cell envelope] -> r 1568 21 fwd complex [cytoplasm]. r_1568_21_fwd_complex_formation, no gene assigned.
- KLMA_60507_folding [cell envelope] -> r 1568 21 rvs complex [cytoplasm]. r_1568_21_rvs_complex_formation, no gene assigned.
- KLMA_60507_folding [cell envelope] -> r 1569 21 fwd complex [cytoplasm]. r_1569_21_fwd_complex_formation, no gene assigned.
- KLMA_60507_folding [cell envelope] -> r 1569 21 rvs complex [cytoplasm]. r_1569_21_rvs_complex_formation, no gene assigned.
- H2O [cytoplasm] + KLMA 60515 translocate 3 [cytoplasm] -> KLMA_60515 [endoplasmic reticulum] + KLMA_60515_sp [endoplasmic reticulum]. KLMA_60515 Signal peptidase, no gene assigned.
- 2 Glucose(3)Mannose(9)GlucoseNAc(2)-PP-dolichol [endoplasmic reticulum] + KLMA_60515 [endoplasmic reticulum] -> 2 dolichyl phosphate[endoplasmic reticulum] + KLMA_60515_G3M9 [endoplasmic reticulum]. KLMA_60515_ERNG_NG_OSTC_complex ER N-glycosylation, no gene assigned.
- KLMA_60515_sp [endoplasmic reticulum] -> KLMA 60515 sp [cytoplasm]. KLMA_60515_export sp to cytosol, no gene assigned.
- 8 Ubiquitin for Transfer [cytoplasm] + KLMA_60515_M9_misf_G5 [endoplasmic reticulum] -> 8 Ubiquitin [cytoplasm] + KLMA 60515 M9 misf G6 [cytoplasm]. KLMA_60515_M9_Survaliancecplx formation of misfoled protein_Yos9p_Hrd1p_Hrd3p, no gene assigned.
- KLMA 60515 M9 misf G6 [cytoplasm] -> 4 N-acetyl-alpha-D-glucosamine 1-phosphate [cytoplasm] + 14 D-mannose [endoplasmic reticulum] + KLMA 60515 misfolding [cytoplasm]. KLMA 60515 M9 ERAD sec Dsk2p Rad23p Png1p Uba1p complex, no gene assigned.
- KLMA 60515 M8 GNG G4 mature[Golgi] [Golgi] -> KLMA 60515 folding [mitochondrion]. KLMA 60515 M8 GNG G4 mature transportFromGolgiToOthercompartment, no gene assigned.
- KLMA 60515 folding [mitochondrion] -> r 0383 fwd complex [cytoplasm]. r_0383_fwd_complex_formation, no gene assigned.
- KLMA 60515 folding [mitochondrion] -> r 0383 rvs complex [cytoplasm]. r_0383_rvs_complex_formation, no gene assigned.
- H2O [cytoplasm] + KLMA 60520 translocate 3 [cytoplasm] -> KLMA_60520 [endoplasmic reticulum] + KLMA_60520_sp [endoplasmic reticulum]. KLMA_60520 Signal peptidase, no gene assigned.
- 5 Glucose(3)Mannose(9)GlucoseNAc(2)-PP-dolichol [endoplasmic reticulum] + KLMA_60520 [endoplasmic reticulum] -> 5 dolichyl phosphate[endoplasmic reticulum] + KLMA_60520_G3M9 [endoplasmic reticulum]. KLMA_60520_ERNG_NG_OSTC_complex ER N-glycosylation, no gene assigned.
- KLMA_60520_sp [endoplasmic reticulum] -> KLMA 60520 sp [cytoplasm]. KLMA_60520_export sp to cytosol, no gene assigned.
- 8 Ubiquitin for Transfer [cytoplasm] + KLMA_60520_M9_misf_G5 [endoplasmic reticulum] -> 8 Ubiquitin [cytoplasm] + KLMA 60520 M9 misf G6 [cytoplasm]. KLMA_60520_M9_Survaliancecplx formation of misfoled protein_Yos9p_Hrd1p_Hrd3p, no gene assigned.
- KLMA 60520 M9 misf G6 [cytoplasm] -> 10 N-acetyl-alpha-D-glucosamine 1-phosphate [cytoplasm] + 35 D-mannose [endoplasmic reticulum] + KLMA 60520 misfolding [cytoplasm]. KLMA 60520 M9 ERAD sec Dsk2p Rad23p Png1p Uba1p complex, no gene assigned.
- H2O [cytoplasm] + GTP [cytoplasm] + KLMA 60520 M8 GNG G4 mature[Golgi] [Golgi] -> H+ [cytoplasm] + phosphate [cytoplasm] + GDP [cytoplasm] + KLMA_60520_folding [cell envelope]. KLMA 60520 M8 GNG G4 mature LDSV Arf1p Sec3p Sec5p Sec6p Sec8p Sec10p Sec15p Exo70p Exo84p Sec4p Chc1p Clc1p, no gene assigned.
- KLMA_60520_folding [cell envelope] -> r 1176 2 fwd complex [cytoplasm]. r_1176_2_fwd_complex_formation, no gene assigned.
- KLMA_60520_folding [cell envelope] -> r 1176 2 rvs complex [cytoplasm]. r_1176_2_rvs_complex_formation, no gene assigned.
- KLMA 60527 peptide [cytoplasm] -> KLMA 60527 peptide [mitochondrion]. Importing KLMA_60527 into m, no gene assigned.
- KLMA 60527 subunit [mitochondrion] -> KLMA 60527 subunit [cytoplasm]. export KLMA_60527 subunit from m, no gene assigned.
- KLMA 60529 peptide [cytoplasm] -> KLMA 60529 peptide [mitochondrion]. Importing KLMA_60529 into m, no gene assigned.
- KLMA 60529 subunit [mitochondrion] -> KLMA 60529 subunit [cytoplasm]. export KLMA_60529 subunit from m, no gene assigned.
- 8 ATP [cytoplasm] + 8 H2O [cytoplasm] + KLMA 60531 translocate 3 [cytoplasm] -> 8 H+ [cytoplasm] + 8 ADP [cytoplasm] + 8 phosphate [cytoplasm] + KLMA_60531 [endoplasmic reticulum]. KLMA_60531_Post_translation_PSTA_sec_BIP_NEFS_complex, no gene assigned.
- 8 Ubiquitin for Transfer [cytoplasm] + KLMA_60531_misf_G5 [endoplasmic reticulum] -> 8 Ubiquitin [cytoplasm] + KLMA 60531 misf G6 [cytoplasm]. KLMA_60531_Survaliancecplx formation of misfoled protein_Yos9p_Hrd1p_Hrd3p, no gene assigned.
- H2O [cytoplasm] + GTP [cytoplasm] + KLMA 60531 mature[Golgi] [Golgi] -> H+ [cytoplasm] + phosphate [cytoplasm] + GDP [cytoplasm] + KLMA_60531_folding [cell envelope]. KLMA 60531 mature LDSV Arf1p Sec3p Sec5p Sec6p Sec8p Sec10p Sec15p Exo70p Exo84p Sec4p Chc1p Clc1p, no gene assigned.
- KLMA_60531_folding [cell envelope] -> r 1405 2 fwd complex [cytoplasm]. r_1405_2_fwd_complex_formation, no gene assigned.
- KLMA_60531_folding [cell envelope] -> r 1405 2 rvs complex [cytoplasm]. r_1405_2_rvs_complex_formation, no gene assigned.
- KLMA_60531_folding [cell envelope] -> r 1406 2 fwd complex [cytoplasm]. r_1406_2_fwd_complex_formation, no gene assigned.
- KLMA_60531_folding [cell envelope] -> r 1406 2 rvs complex [cytoplasm]. r_1406_2_rvs_complex_formation, no gene assigned.
- KLMA_60531_folding [cell envelope] -> r 1407 2 fwd complex [cytoplasm]. r_1407_2_fwd_complex_formation, no gene assigned.
- KLMA_60531_folding [cell envelope] -> r 1407 2 rvs complex [cytoplasm]. r_1407_2_rvs_complex_formation, no gene assigned.
- KLMA_60531_folding [cell envelope] -> r 1408 2 fwd complex [cytoplasm]. r_1408_2_fwd_complex_formation, no gene assigned.
- KLMA_60531_folding [cell envelope] -> r 1408 2 rvs complex [cytoplasm]. r_1408_2_rvs_complex_formation, no gene assigned.
- KLMA_60531_folding [cell envelope] -> r 1409 2 fwd complex [cytoplasm]. r_1409_2_fwd_complex_formation, no gene assigned.
- KLMA_60531_folding [cell envelope] -> r 1409 2 rvs complex [cytoplasm]. r_1409_2_rvs_complex_formation, no gene assigned.
- KLMA_60531_folding [cell envelope] -> r 1410 1 fwd complex [cytoplasm]. r_1410_1_fwd_complex_formation, no gene assigned.
- KLMA_60531_folding [cell envelope] -> r 1410 1 rvs complex [cytoplasm]. r_1410_1_rvs_complex_formation, no gene assigned.
- KLMA_60531_folding [cell envelope] -> r 1411 1 fwd complex [cytoplasm]. r_1411_1_fwd_complex_formation, no gene assigned.
- KLMA_60531_folding [cell envelope] -> r 1411 1 rvs complex [cytoplasm]. r_1411_1_rvs_complex_formation, no gene assigned.
- KLMA_60531_folding [cell envelope] -> r 1412 2 fwd complex [cytoplasm]. r_1412_2_fwd_complex_formation, no gene assigned.
- KLMA_60531_folding [cell envelope] -> r 1412 2 rvs complex [cytoplasm]. r_1412_2_rvs_complex_formation, no gene assigned.
- KLMA_60531_folding [cell envelope] -> r 1413 2 fwd complex [cytoplasm]. r_1413_2_fwd_complex_formation, no gene assigned.
- KLMA_60531_folding [cell envelope] -> r 1413 2 rvs complex [cytoplasm]. r_1413_2_rvs_complex_formation, no gene assigned.
- KLMA_60531_folding [cell envelope] -> r 1418 3 fwd complex [cytoplasm]. r_1418_3_fwd_complex_formation, no gene assigned.
- KLMA_60531_folding [cell envelope] -> r 1418 3 rvs complex [cytoplasm]. r_1418_3_rvs_complex_formation, no gene assigned.
- KLMA_60531_folding [cell envelope] -> r 1419 2 fwd complex [cytoplasm]. r_1419_2_fwd_complex_formation, no gene assigned.
- KLMA_60531_folding [cell envelope] -> r 1419 2 rvs complex [cytoplasm]. r_1419_2_rvs_complex_formation, no gene assigned.
- KLMA_60531_folding [cell envelope] -> r 1423 3 fwd complex [cytoplasm]. r_1423_3_fwd_complex_formation, no gene assigned.
- KLMA_60531_folding [cell envelope] -> r 1423 3 rvs complex [cytoplasm]. r_1423_3_rvs_complex_formation, no gene assigned.
- KLMA_60531_folding [cell envelope] -> r 1424 3 fwd complex [cytoplasm]. r_1424_3_fwd_complex_formation, no gene assigned.
- KLMA_60531_folding [cell envelope] -> r 1424 3 rvs complex [cytoplasm]. r_1424_3_rvs_complex_formation, no gene assigned.
- KLMA_60531_folding [cell envelope] -> r 1425 4 fwd complex [cytoplasm]. r_1425_4_fwd_complex_formation, no gene assigned.
- KLMA_60531_folding [cell envelope] -> r 1425 4 rvs complex [cytoplasm]. r_1425_4_rvs_complex_formation, no gene assigned.
- KLMA_60531_folding [cell envelope] -> r 1428 1 fwd complex [cytoplasm]. r_1428_1_fwd_complex_formation, no gene assigned.
- KLMA_60531_folding [cell envelope] -> r 1428 1 rvs complex [cytoplasm]. r_1428_1_rvs_complex_formation, no gene assigned.
- KLMA_60531_folding [cell envelope] -> r 1429 2 fwd complex [cytoplasm]. r_1429_2_fwd_complex_formation, no gene assigned.
- KLMA_60531_folding [cell envelope] -> r 1429 2 rvs complex [cytoplasm]. r_1429_2_rvs_complex_formation, no gene assigned.
- KLMA_60531_folding [cell envelope] -> r 1430 2 fwd complex [cytoplasm]. r_1430_2_fwd_complex_formation, no gene assigned.
- KLMA_60531_folding [cell envelope] -> r 1430 2 rvs complex [cytoplasm]. r_1430_2_rvs_complex_formation, no gene assigned.
- KLMA_60531_folding [cell envelope] -> r 1431 2 fwd complex [cytoplasm]. r_1431_2_fwd_complex_formation, no gene assigned.
- KLMA_60531_folding [cell envelope] -> r 1431 2 rvs complex [cytoplasm]. r_1431_2_rvs_complex_formation, no gene assigned.
- KLMA_60531_folding [cell envelope] -> r 1432 2 fwd complex [cytoplasm]. r_1432_2_fwd_complex_formation, no gene assigned.
- KLMA_60531_folding [cell envelope] -> r 1432 2 rvs complex [cytoplasm]. r_1432_2_rvs_complex_formation, no gene assigned.
- KLMA_60531_folding [cell envelope] -> r 1433 2 fwd complex [cytoplasm]. r_1433_2_fwd_complex_formation, no gene assigned.
- KLMA_60531_folding [cell envelope] -> r 1433 2 rvs complex [cytoplasm]. r_1433_2_rvs_complex_formation, no gene assigned.
- KLMA_60531_folding [cell envelope] -> r 1437 2 fwd complex [cytoplasm]. r_1437_2_fwd_complex_formation, no gene assigned.
- KLMA_60531_folding [cell envelope] -> r 1437 2 rvs complex [cytoplasm]. r_1437_2_rvs_complex_formation, no gene assigned.
- KLMA_60531_folding [cell envelope] -> r 1438 1 fwd complex [cytoplasm]. r_1438_1_fwd_complex_formation, no gene assigned.
- KLMA_60531_folding [cell envelope] -> r 1438 1 rvs complex [cytoplasm]. r_1438_1_rvs_complex_formation, no gene assigned.
- KLMA_60531_folding [cell envelope] -> r 1439 1 fwd complex [cytoplasm]. r_1439_1_fwd_complex_formation, no gene assigned.
- KLMA_60531_folding [cell envelope] -> r 1439 1 rvs complex [cytoplasm]. r_1439_1_rvs_complex_formation, no gene assigned.
- KLMA_60531_folding [cell envelope] -> r 1440 1 fwd complex [cytoplasm]. r_1440_1_fwd_complex_formation, no gene assigned.
- KLMA_60531_folding [cell envelope] -> r 1440 1 rvs complex [cytoplasm]. r_1440_1_rvs_complex_formation, no gene assigned.
- KLMA_60531_folding [cell envelope] -> r 1442 2 fwd complex [cytoplasm]. r_1442_2_fwd_complex_formation, no gene assigned.
- KLMA_60531_folding [cell envelope] -> r 1442 2 rvs complex [cytoplasm]. r_1442_2_rvs_complex_formation, no gene assigned.
- KLMA 60541 peptide [cytoplasm] -> KLMA 60541 peptide [mitochondrion]. Importing KLMA_60541 into m, no gene assigned.
- KLMA 60541 subunit [mitochondrion] -> KLMA 60541 subunit [cytoplasm]. export KLMA_60541 subunit from m, no gene assigned.
- 7 ATP [cytoplasm] + 7 H2O [cytoplasm] + KLMA 60542 translocate 3 [cytoplasm] -> 7 H+ [cytoplasm] + 7 ADP [cytoplasm] + 7 phosphate [cytoplasm] + KLMA_60542 [endoplasmic reticulum]. KLMA_60542_Post_translation_PSTA_sec_BIP_NEFS_complex, no gene assigned.
- 8 Ubiquitin for Transfer [cytoplasm] + KLMA_60542_misf_G5 [endoplasmic reticulum] -> 8 Ubiquitin [cytoplasm] + KLMA 60542 misf G6 [cytoplasm]. KLMA_60542_Survaliancecplx formation of misfoled protein_Yos9p_Hrd1p_Hrd3p, no gene assigned.
- 2 H2O [cytoplasm] + 2 GTP [cytoplasm] + KLMA 60542 mature[Golgi] [Golgi] -> 2 H+ [cytoplasm] + 2 phosphate [cytoplasm] + 2 GDP [cytoplasm] + KLMA 60542 mature COPI G1 [cytoplasm]. KLMA 60542 mature GLER COPI formation Arf1p Gea1p Gea2p Rer1p Erd2p Cop1p Sec26p Sec27p Sec21p Ret2p Sec28p Ret3p, no gene assigned.
- KLMA 60542 mature COPI G1 [cytoplasm] -> KLMA_60542_mature [endoplasmic reticulum]. KLMA 60542 mature GLER COPI uncoating and fission Rer1p Ret2p Cop1p Sec27p Sec21p Bet1p, no gene assigned.
- H2O [cytoplasm] + KLMA 60553 translocate 3 [cytoplasm] -> KLMA_60553 [endoplasmic reticulum] + KLMA_60553_sp [endoplasmic reticulum]. KLMA_60553 Signal peptidase, no gene assigned.
- dolichyl D-mannosyl phosphate [endoplasmic reticulum] + KLMA_60553 [endoplasmic reticulum] -> dolichyl phosphate[endoplasmic reticulum] + KLMA_60553_OG_M1 [endoplasmic reticulum]. KLMA_60553_OG_EROG_Pmt2p_Pmt5p_Pmt1p_Pmt6p_Pmt4p_Pmt3p_complex ER O-glycosylation, no gene assigned.
- KLMA_60553_sp [endoplasmic reticulum] -> KLMA 60553 sp [cytoplasm]. KLMA_60553_export sp to cytosol, no gene assigned.
- 8 Ubiquitin for Transfer [cytoplasm] + KLMA_60553_OG_M1_misf_G5 [endoplasmic reticulum] -> 8 Ubiquitin [cytoplasm] + KLMA 60553 OG M1 misf G6 [cytoplasm]. KLMA_60553_OG_M1_Survaliancecplx formation of misfoled protein_Yos9p_Hrd1p_Hrd3p, no gene assigned.
- KLMA 60553 OG M1 misf G6 [cytoplasm] -> D-mannose [endoplasmic reticulum] + KLMA 60553 misfolding [cytoplasm]. KLMA 60553 OG M1 ERAD sec Dsk2p Rad23p Png1p Uba1p complex, no gene assigned.
- H2O [cytoplasm] + GTP [cytoplasm] + KLMA 60553 OG M1 GOG G2 mature[Golgi] [Golgi] -> H+ [cytoplasm] + phosphate [cytoplasm] + GDP [cytoplasm] + KLMA_60553_OG_M1_GOG_G2_mature [cell envelope]. KLMA 60553 OG M1 GOG G2 mature HDSVI Arf1p Pep12p Swa2p Chc1p Clc1p Apl4p Apl2p Apm1p Aps1p, no gene assigned.
- H2O [cytoplasm] + GTP [cytoplasm] + KLMA_60553_OG_M1_GOG_G2_mature [cell envelope] -> H+ [cytoplasm] + phosphate [cytoplasm] + GDP [cytoplasm] + KLMA 60553 folding [extracellular]. KLMA 60553 OG M1 GOG G2 mature HDSVII Vps1p Chc1p Clc1p, no gene assigned.
- KLMA 60553 folding [extracellular] -> r 0744 2 complex [cytoplasm]. r_0744_2_complex_formation, no gene assigned.
- H2O [cytoplasm] + KLMA 60556 translocate 3 [cytoplasm] -> KLMA_60556 [endoplasmic reticulum] + KLMA_60556_sp [endoplasmic reticulum]. KLMA_60556 Signal peptidase, no gene assigned.
- KLMA_60556_sp [endoplasmic reticulum] -> KLMA 60556 sp [cytoplasm]. KLMA_60556_export sp to cytosol, no gene assigned.
- 8 Ubiquitin for Transfer [cytoplasm] + KLMA_60556_misf_G5 [endoplasmic reticulum] -> 8 Ubiquitin [cytoplasm] + KLMA 60556 misf G6 [cytoplasm]. KLMA_60556_Survaliancecplx formation of misfoled protein_Yos9p_Hrd1p_Hrd3p, no gene assigned.
- H2O [cytoplasm] + GTP [cytoplasm] + KLMA 60556 mature[Golgi] [Golgi] -> H+ [cytoplasm] + phosphate [cytoplasm] + GDP [cytoplasm] + KLMA_60556_folding [cell envelope]. KLMA 60556 mature LDSV Arf1p Sec3p Sec5p Sec6p Sec8p Sec10p Sec15p Exo70p Exo84p Sec4p Chc1p Clc1p, no gene assigned.
- KLMA_60556_folding [cell envelope] -> r 1384 2 complex [cytoplasm]. r_1384_2_complex_formation, no gene assigned.
- KLMA 60557 peptide [cytoplasm] -> KLMA_60557_peptide [vacuolar membrane]. Importing KLMA_60557 into vm, no gene assigned.
- KLMA_60557_subunit [vacuolar membrane] -> KLMA 60557 subunit [cytoplasm]. export KLMA_60557 subunit from vm, no gene assigned.
- H2O [cytoplasm] + KLMA 60558 translocate 3 [cytoplasm] -> KLMA_60558 [endoplasmic reticulum] + KLMA_60558_sp [endoplasmic reticulum]. KLMA_60558 Signal peptidase, no gene assigned.
- 3 Glucose(3)Mannose(9)GlucoseNAc(2)-PP-dolichol [endoplasmic reticulum] + KLMA_60558 [endoplasmic reticulum] -> 3 dolichyl phosphate[endoplasmic reticulum] + KLMA_60558_G3M9 [endoplasmic reticulum]. KLMA_60558_ERNG_NG_OSTC_complex ER N-glycosylation, no gene assigned.
- KLMA_60558_sp [endoplasmic reticulum] -> KLMA 60558 sp [cytoplasm]. KLMA_60558_export sp to cytosol, no gene assigned.
- 8 Ubiquitin for Transfer [cytoplasm] + KLMA_60558_M9_misf_G5 [endoplasmic reticulum] -> 8 Ubiquitin [cytoplasm] + KLMA 60558 M9 misf G6 [cytoplasm]. KLMA_60558_M9_Survaliancecplx formation of misfoled protein_Yos9p_Hrd1p_Hrd3p, no gene assigned.
- KLMA 60558 M9 misf G6 [cytoplasm] -> 6 N-acetyl-alpha-D-glucosamine 1-phosphate [cytoplasm] + 21 D-mannose [endoplasmic reticulum] + KLMA 60558 misfolding [cytoplasm]. KLMA 60558 M9 ERAD sec Dsk2p Rad23p Png1p Uba1p complex, no gene assigned.
- H2O [cytoplasm] + GTP [cytoplasm] + KLMA 60558 M8 GNG G4 mature[Golgi] [Golgi] -> H+ [cytoplasm] + phosphate [cytoplasm] + GDP [cytoplasm] + KLMA_60558_folding [cell envelope]. KLMA 60558 M8 GNG G4 mature LDSV Arf1p Sec3p Sec5p Sec6p Sec8p Sec10p Sec15p Exo70p Exo84p Sec4p Chc1p Clc1p, no gene assigned.
- KLMA_60558_folding [cell envelope] -> r 1415 13 fwd complex [cytoplasm]. r_1415_13_fwd_complex_formation, no gene assigned.
- KLMA_60558_folding [cell envelope] -> r 1415 13 rvs complex [cytoplasm]. r_1415_13_rvs_complex_formation, no gene assigned.
- KLMA_60558_folding [cell envelope] -> r 1425 9 fwd complex [cytoplasm]. r_1425_9_fwd_complex_formation, no gene assigned.
- KLMA_60558_folding [cell envelope] -> r 1425 9 rvs complex [cytoplasm]. r_1425_9_rvs_complex_formation, no gene assigned.
- KLMA_60558_folding [cell envelope] -> r 1435 13 fwd complex [cytoplasm]. r_1435_13_fwd_complex_formation, no gene assigned.
- KLMA_60558_folding [cell envelope] -> r 1435 13 rvs complex [cytoplasm]. r_1435_13_rvs_complex_formation, no gene assigned.
- KLMA_60558_folding [cell envelope] -> r 1436 13 fwd complex [cytoplasm]. r_1436_13_fwd_complex_formation, no gene assigned.
- KLMA_60558_folding [cell envelope] -> r 1436 13 rvs complex [cytoplasm]. r_1436_13_rvs_complex_formation, no gene assigned.
- KLMA_60558_folding [cell envelope] -> r 1441 13 fwd complex [cytoplasm]. r_1441_13_fwd_complex_formation, no gene assigned.
- KLMA_60558_folding [cell envelope] -> r 1441 13 rvs complex [cytoplasm]. r_1441_13_rvs_complex_formation, no gene assigned.
- KLMA_60558_folding [cell envelope] -> r 1452 9 fwd complex [cytoplasm]. r_1452_9_fwd_complex_formation, no gene assigned.
- KLMA_60558_folding [cell envelope] -> r 1452 9 rvs complex [cytoplasm]. r_1452_9_rvs_complex_formation, no gene assigned.
- KLMA_60558_folding [cell envelope] -> r 1453 12 fwd complex [cytoplasm]. r_1453_12_fwd_complex_formation, no gene assigned.
- KLMA_60558_folding [cell envelope] -> r 1453 12 rvs complex [cytoplasm]. r_1453_12_rvs_complex_formation, no gene assigned.
- KLMA_60558_folding [cell envelope] -> r 1455 8 fwd complex [cytoplasm]. r_1455_8_fwd_complex_formation, no gene assigned.
- KLMA_60558_folding [cell envelope] -> r 1455 8 rvs complex [cytoplasm]. r_1455_8_rvs_complex_formation, no gene assigned.
- KLMA_60558_folding [cell envelope] -> r 1457 8 fwd complex [cytoplasm]. r_1457_8_fwd_complex_formation, no gene assigned.
- KLMA_60558_folding [cell envelope] -> r 1457 8 rvs complex [cytoplasm]. r_1457_8_rvs_complex_formation, no gene assigned.
- KLMA_60558_folding [cell envelope] -> r 1458 12 fwd complex [cytoplasm]. r_1458_12_fwd_complex_formation, no gene assigned.
- KLMA_60558_folding [cell envelope] -> r 1458 12 rvs complex [cytoplasm]. r_1458_12_rvs_complex_formation, no gene assigned.
- KLMA_60558_folding [cell envelope] -> r 1459 13 fwd complex [cytoplasm]. r_1459_13_fwd_complex_formation, no gene assigned.
- KLMA_60558_folding [cell envelope] -> r 1459 13 rvs complex [cytoplasm]. r_1459_13_rvs_complex_formation, no gene assigned.
- KLMA_60558_folding [cell envelope] -> r 1460 13 fwd complex [cytoplasm]. r_1460_13_fwd_complex_formation, no gene assigned.
- KLMA_60558_folding [cell envelope] -> r 1460 13 rvs complex [cytoplasm]. r_1460_13_rvs_complex_formation, no gene assigned.
- KLMA_60558_folding [cell envelope] -> r 1464 13 fwd complex [cytoplasm]. r_1464_13_fwd_complex_formation, no gene assigned.
- KLMA_60558_folding [cell envelope] -> r 1464 13 rvs complex [cytoplasm]. r_1464_13_rvs_complex_formation, no gene assigned.
- KLMA_60558_folding [cell envelope] -> r 1465 12 fwd complex [cytoplasm]. r_1465_12_fwd_complex_formation, no gene assigned.
- KLMA_60558_folding [cell envelope] -> r 1465 12 rvs complex [cytoplasm]. r_1465_12_rvs_complex_formation, no gene assigned.
- KLMA_60558_folding [cell envelope] -> r 1467 9 fwd complex [cytoplasm]. r_1467_9_fwd_complex_formation, no gene assigned.
- KLMA_60558_folding [cell envelope] -> r 1467 9 rvs complex [cytoplasm]. r_1467_9_rvs_complex_formation, no gene assigned.
- KLMA_60558_folding [cell envelope] -> r 1468 12 fwd complex [cytoplasm]. r_1468_12_fwd_complex_formation, no gene assigned.
- KLMA_60558_folding [cell envelope] -> r 1468 12 rvs complex [cytoplasm]. r_1468_12_rvs_complex_formation, no gene assigned.
- KLMA_60558_folding [cell envelope] -> r 1469 12 fwd complex [cytoplasm]. r_1469_12_fwd_complex_formation, no gene assigned.
- KLMA_60558_folding [cell envelope] -> r 1469 12 rvs complex [cytoplasm]. r_1469_12_rvs_complex_formation, no gene assigned.
- KLMA_60558_folding [cell envelope] -> r 1471 13 fwd complex [cytoplasm]. r_1471_13_fwd_complex_formation, no gene assigned.
- KLMA_60558_folding [cell envelope] -> r 1471 13 rvs complex [cytoplasm]. r_1471_13_rvs_complex_formation, no gene assigned.
- KLMA_60558_folding [cell envelope] -> r 1472 13 fwd complex [cytoplasm]. r_1472_13_fwd_complex_formation, no gene assigned.
- KLMA_60558_folding [cell envelope] -> r 1472 13 rvs complex [cytoplasm]. r_1472_13_rvs_complex_formation, no gene assigned.
- KLMA_60558_folding [cell envelope] -> r 1473 12 fwd complex [cytoplasm]. r_1473_12_fwd_complex_formation, no gene assigned.
- KLMA_60558_folding [cell envelope] -> r 1473 12 rvs complex [cytoplasm]. r_1473_12_rvs_complex_formation, no gene assigned.
- KLMA_60558_folding [cell envelope] -> r 1474 12 fwd complex [cytoplasm]. r_1474_12_fwd_complex_formation, no gene assigned.
- KLMA_60558_folding [cell envelope] -> r 1474 12 rvs complex [cytoplasm]. r_1474_12_rvs_complex_formation, no gene assigned.
- KLMA_60558_folding [cell envelope] -> r 1475 12 fwd complex [cytoplasm]. r_1475_12_fwd_complex_formation, no gene assigned.
- KLMA_60558_folding [cell envelope] -> r 1475 12 rvs complex [cytoplasm]. r_1475_12_rvs_complex_formation, no gene assigned.
- KLMA_60558_folding [cell envelope] -> r 1478 17 fwd complex [cytoplasm]. r_1478_17_fwd_complex_formation, no gene assigned.
- KLMA_60558_folding [cell envelope] -> r 1478 17 rvs complex [cytoplasm]. r_1478_17_rvs_complex_formation, no gene assigned.
- KLMA_60558_folding [cell envelope] -> r 1479 13 fwd complex [cytoplasm]. r_1479_13_fwd_complex_formation, no gene assigned.
- KLMA_60558_folding [cell envelope] -> r 1479 13 rvs complex [cytoplasm]. r_1479_13_rvs_complex_formation, no gene assigned.
- KLMA_60558_folding [cell envelope] -> r 1489 13 complex [cytoplasm]. r_1489_13_complex_formation, no gene assigned.
- KLMA_60558_folding [cell envelope] -> r 1490 15 fwd complex [cytoplasm]. r_1490_15_fwd_complex_formation, no gene assigned.
- H2O [cytoplasm] + KLMA 70001 translocate 3 [cytoplasm] -> KLMA_70001 [endoplasmic reticulum] + KLMA_70001_sp [endoplasmic reticulum]. KLMA_70001 Signal peptidase, no gene assigned.
- 3 Glucose(3)Mannose(9)GlucoseNAc(2)-PP-dolichol [endoplasmic reticulum] + KLMA_70001 [endoplasmic reticulum] -> 3 dolichyl phosphate[endoplasmic reticulum] + KLMA_70001_G3M9 [endoplasmic reticulum]. KLMA_70001_ERNG_NG_OSTC_complex ER N-glycosylation, no gene assigned.
- KLMA_70001_sp [endoplasmic reticulum] -> KLMA 70001 sp [cytoplasm]. KLMA_70001_export sp to cytosol, no gene assigned.
- 8 Ubiquitin for Transfer [cytoplasm] + KLMA_70001_M9_misf_G5 [endoplasmic reticulum] -> 8 Ubiquitin [cytoplasm] + KLMA 70001 M9 misf G6 [cytoplasm]. KLMA_70001_M9_Survaliancecplx formation of misfoled protein_Yos9p_Hrd1p_Hrd3p, no gene assigned.
- KLMA 70001 M9 misf G6 [cytoplasm] -> 6 N-acetyl-alpha-D-glucosamine 1-phosphate [cytoplasm] + 21 D-mannose [endoplasmic reticulum] + KLMA 70001 misfolding [cytoplasm]. KLMA 70001 M9 ERAD sec Dsk2p Rad23p Png1p Uba1p complex, no gene assigned.
- H2O [cytoplasm] + GTP [cytoplasm] + KLMA 70001 M8 GNG G4 mature[Golgi] [Golgi] -> H+ [cytoplasm] + phosphate [cytoplasm] + GDP [cytoplasm] + KLMA_70001_folding [cell envelope]. KLMA 70001 M8 GNG G4 mature LDSV Arf1p Sec3p Sec5p Sec6p Sec8p Sec10p Sec15p Exo70p Exo84p Sec4p Chc1p Clc1p, no gene assigned.

Subsystem: Transport